Biosynthesis of vancomycin group antibiotics in Gallionella capsiferriformans (strain ES-2)
Subsystem of Path2Models BMID000000141931, a genome-scale metabolic model of Gallionella capsiferriformans (strain ES-2). It holds 1 reaction and 2 genes.
The model assigns no subsystems; reactions are grouped by the KEGG pathway of their KEGG reaction, so a group may be only a fragment of its pathway. Arrows are two-way because the pipeline did not curate directions.

1. dTDPglucose 4,6-hydro-lyase, EC 4.2.1.46
   H2O + dTDP-4-dehydro-6-deoxy-alpha-D-glucose <=> dTDP-alpha-D-glucose  (intracellular)
   Genes: Galf_2830 or MetaCyc_GHXI_2891_MONOMER